AGORA2 Bacteroides vulgatus ERR1203951: Vitamin B12 metabolism
Organism: Bacteroides vulgatus ERR1203951
23 reactions and 10 genes.

1. adenosylcobyric acid synthase (glutamine-hydrolysing), EC 6.3.5.10
   Adenosyl cobyrinate diamide + 4 ATP + 4 L-glutamine + 4 H2O => adenosyl-cobyric acid + 4 ADP + 4 L-glutamate + 4 H+ + 4 phosphate  (cytosol)
   Genes: ERR1203951.contigs.RAST.CDS.2345

2. adenosylcobinamide-phosphate synthase, EC 6.3.1.10
   adenosyl-cobyric acid + 1-Aminopropan-2-ol + ATP => Adenosyl cobinamide + ADP + H+ + phosphate  (cytosol)
   Genes: ERR1203951.contigs.RAST.CDS.2347

3. Adenosyl cobinamide kinase, EC 2.7.1.156
   Adenosyl cobinamide + ATP => Adenosyl cobinamide phosphate + ADP + H+  (cytosol)
   Genes: ERR1203951.contigs.RAST.CDS.5073

4. Adenosyl cobinamide phosphate guanyltransferase, EC 2.7.1.156
   Adenosyl cobinamide phosphate + GTP + H+ => Adenosine-GDP-cobinamide + Diphosphate  (cytosol)
   Genes: ERR1203951.contigs.RAST.CDS.5073

5. Adenosylcobalamin 5-phosphate synthase, EC 3.1.3.73
   Adenosine-GDP-cobinamide + N1-(alpha-D-ribosyl)-5,6-dimethylbenzimidazole => Adenosylcobalamin + GMP + H+  (cytosol)
   Genes: ERR1203951.contigs.RAST.CDS.5071

6. Adenosyl cobinamide kinase (GTP), EC 2.7.1.156
   Adenosyl cobinamide + GTP => Adenosyl cobinamide phosphate + GDP + H+  (cytosol)
   Genes: ERR1203951.contigs.RAST.CDS.5073

7. Cobinamide adenyltransferase, EC 2.5.1.17
   ATP + Cobinamide + H+ <=> Adenosyl cobinamide + triphosphate(5-)  (cytosol)

8. adenosylcobinamide-phosphate synthase, EC 6.3.1.10
   adenosyl-cobyric acid + D-1-Aminopropan-2-ol O-phosphate + ATP => Adenosyl cobinamide phosphate + ADP + H+ + phosphate  (cytosol)
   Genes: ERR1203951.contigs.RAST.CDS.2347

9. precorrin-8X methylmutase, EC 5.4.1.2
   cobalt-precorrin 8 <=> Cobyrinate  (cytosol)
   Genes: ERR1203951.contigs.RAST.CDS.532

10. Oxygen Independent coproporphyrinogen-III oxidase, EC 1.3.99.22
   2 S-Adenosyl-L-methionine + Coproporphyrinogen III => 2 CO2 + 2 5-Deoxyadenosine + 2 L-methionine + Protoporphyrinogen IX  (cytosol)

11. precorrin-3B C17-methyltransferase, EC 2.1.1.131
   S-Adenosyl-L-methionine + Precorrin 3B => S-Adenosyl-L-homocysteine + 3 H+ + Precorrin 4  (cytosol)
   Genes: ERR1203951.contigs.RAST.CDS.532

12. precorrin-4 C11-methyltransferase, EC 2.1.1.133
   S-Adenosyl-L-methionine + Precorrin 4 => S-Adenosyl-L-homocysteine + H+ + Precorrin 5  (cytosol)
   Genes: ERR1203951.contigs.RAST.CDS.530

13. precorrin-8X methylmutase, EC 5.4.1.2
   H+ + Precorrin 8 => Hydrogenobyrinate  (cytosol)
   Genes: ERR1203951.contigs.RAST.CDS.532

14. alpha-ribazole 5-phosphate phosphatase, EC 3.1.3.-
   N1-(5-Phospho-alpha-D-ribosyl)-5,6-dimethylbenzimidazole + H2O => phosphate + N1-(alpha-D-ribosyl)-5,6-dimethylbenzimidazole  (cytosol)
   Genes: ERR1203951.contigs.RAST.CDS.5070

15. threonine-phosphate decarboxylase, EC 4.1.1.81
   H+ + L-Threonine O-3-phosphate => D-1-Aminopropan-2-ol O-phosphate + CO2  (cytosol)
   Genes: ERR1203951.contigs.RAST.CDS.2346

16. uroporphyrinogen methyltransferase, EC 2.1.1.107
   2 S-Adenosyl-L-methionine + Uroporphyrinogen III => 2 S-Adenosyl-L-homocysteine + dihydrosirohydrochlorin + H+  (cytosol)

17. precorrin-2 C20-methyltransferase, EC 2.1.1.130
   S-Adenosyl-L-methionine + dihydrosirohydrochlorin => S-Adenosyl-L-homocysteine + H+ + Precorrin 3 A  (cytosol)
   Genes: ERR1203951.contigs.RAST.CDS.525

18. sirohydrochlorin dehydrogenase (NAD), EC 1.3.1.76, 2.1.1.107
   dihydrosirohydrochlorin + NAD+ => H+ + NADH + sirohydrochlorin  (cytosol)

19. sirohydrochlorin cobaltochelatase, irreversible, EC 4.99.1.3
   Co2+ + sirohydrochlorin => cobalt-precorrin 2 + H+  (cytosol)
   Genes: ERR1203951.contigs.RAST.CDS.2339

20. precorrin-2 C20-methyltransferase, EC 2.1.1.130
   S-Adenosyl-L-methionine + cobalt-precorrin 2 => S-Adenosyl-L-homocysteine + cobalt-precorrin 3 + H+  (cytosol)
   Genes: ERR1203951.contigs.RAST.CDS.525

21. precorrin-3B C17-methyltransferase, EC 2.1.1.131
   S-Adenosyl-L-methionine + cobalt-precorrin 3 => S-Adenosyl-L-homocysteine + cobalt-precorrin 4  (cytosol)
   Genes: ERR1203951.contigs.RAST.CDS.532

22. precorrin-4 C11-methyltransferase, EC 2.1.1.133
   S-Adenosyl-L-methionine + cobalt-precorrin 4 => S-Adenosyl-L-homocysteine + cobalt-precorrin 5 + H+  (cytosol)
   Genes: ERR1203951.contigs.RAST.CDS.530

23. sirohydrochlorin ferrochelatase, EC 2.1.1.107, 1.3.1.76, 4.99.1.4
   Fe2+ + sirohydrochlorin => 3 H+ + Siroheme  (cytosol)
   Genes: ERR1203951.contigs.RAST.CDS.2339

Genes: ERR1203951.contigs.RAST.CDS.5073, ERR1203951.contigs.RAST.CDS.2347, ERR1203951.contigs.RAST.CDS.2345, ERR1203951.contigs.RAST.CDS.5071, ERR1203951.contigs.RAST.CDS.525, ERR1203951.contigs.RAST.CDS.532, ERR1203951.contigs.RAST.CDS.530, ERR1203951.contigs.RAST.CDS.5070, ERR1203951.contigs.RAST.CDS.2339, ERR1203951.contigs.RAST.CDS.2346